Pathway: Degradation of aromatic compounds - Myxococcus landrumensis
KEGG pathway mlan01220
Organism: Myxococcus landrumensis (Prokaryotes > Bacteria > Myxococcota > Myxococcus)
The steps and any description are KEGG's general ones. This genome's genes are matched to them by orthology.
Only part of this genome's gene assignments is listed here.
Class: Pathway map

[Reactions]
  3,4-Dihydroxybenzoate => 3-Carboxy-cis,cis-muconate. 3,4-Dihydroxybenzoate + Oxygen <=> 3-Carboxy-cis,cis-muconate (R01631, EC 1.13.11.3). Catalysed by protocatechuate 3,4-dioxygenase, alpha subunit: JY572_31575.
  4-Hydroxyphenylacetate => 3,4-Dihydroxyphenylacetate. 4-Hydroxyphenylacetate + Oxygen + NADH + H+ <=> 3,4-Dihydroxyphenylacetate + NAD+ + H2O (R02698, EC 1.14.14.9). Catalysed by anthranilate 3-monooxygenase (FAD) / 4-hydroxyphenylacetate 3-monooxygenase: JY572_02720.
